One subsystem of Alcanivorax-pacificus (paromita98/RECONSTRUCTION-OF-GENOME-SCALE-METABOLIC-MODEL), a genome-scale metabolic model of Isoalcanivorax pacificus: 3 reactions.

- H+ + NADH + Maleylacetate → NAD + 3-Oxoadipate in the cytosol. 3-oxoadipate:NAD+ oxidoreductase (EC 1.3.1.32), no gene assigned.
- H+ + NADPH + Maleylacetate → NADP + 3-Oxoadipate in the cytosol. 3-oxoadipate:NADP+ oxidoreductase (EC 1.3.1.32), no gene assigned.
- H+ + NADH + 5-Methylmaleylacetate → NAD + 2-Methyl-3-oxoadipate in the cytosol. maleylacetate reductase (EC 1.3.1.32), no gene assigned.

Subsystem: gamma-hexachlorocyclohexane degradation